AGORA2 Lactococcus garvieae I113: O-glycan degradation
Organism: Lactococcus garvieae I113
5 reactions and 5 genes.
Reactions are grouped by the subsystem they have in other AGORA2 strains.

- CMP-N-acetyl-beta-neuraminate(2-) + ganglioside GM1 <=> CMP + GD1b + H+ in the cytoplasm. GD1b synthase, encoded by C267_RS0103235.
- N-Acetyl-D-galactosaminyl-1,4-beta-N-acetylneuraminyl-2,3-alpha-D- galactosyl-1,4-beta-D-glucosylceramide + CMP-N-acetyl-beta-neuraminate(2-) <=> CMP + GD2 + H+ in the cytoplasm. GD2 synthase, encoded by C267_RS0103235.
- CMP-N-acetyl-beta-neuraminate(2-) + GT1a <=> CMP + GQ1 + H+ in the cytoplasm. GQ1 synthase, encoded by C267_RS0103235.
- CMP-N-acetyl-beta-neuraminate(2-) + N-acetylneuraminosyl-D-galactosyl-N-acetyl-D-galactosaminyl-(N-acetylneuraminosyl)-D-galactosyl-D-glucosylceramide dianion <=> CMP + GT1b + H+ in the cytoplasm. GT1b synthase, encoded by C267_RS0103235.
- GT1b + H2O => N-acetylneuraminate + GD1b in the cytoplasm. Sialidase, Cytosol (Neu2), encoded by C267_RS0105050 or C267_RS0106405 or C267_RS0101030 or C267_RS0105535.